2702.526 (emmamglass/bacterialvaginosis_interactions): Pentose phosphate pathway
Organism: Gardnerella vaginalis
13 reactions and 17 genes.
The model file names no subsystems; reactions are grouped by the subsystem or pathway that their identifiers have in BiGG, VMH, KEGG or MetaCyc, so a group may be only a fragment of its pathway.
The model names genes by KEGG entries, such as mbj:KQ51_01759. These are probably homologs, not this organism's own genes.

- ATP + D-Ribose <-> ADP + H+ + ribose-5-phosphate in the cytosol. Ribokinase (EC 2.7.1.15), encoded by mbj:KQ51_01759 or gva:HMPREF0424_1334 or phau:PH4a_17015.
- ATP + ribose-5-phosphate <-> AMP + H+ + PRPP in the cytosol. 5-phosphoribose pyrophosphorylase (EC 2.7.6.1), encoded by gva:HMPREF0424_1175 or gva:HMPREF0424_1015.
- ribose-5-phosphate <-> D-Ribulose5-phosphate in the cytosol. 5-phosphoribose isomerase (EC 5.3.1.6), encoded by gva:HMPREF0424_0296.
- NADP + 6-Phospho-D-gluconate <-> NADPH + CO2 + D-Ribulose5-phosphate in the cytosol. Phosphogluconate Dehydrogenase (Decarboxylating) (EC 1.1.1.351, 1.1.1.44), encoded by gva:HMPREF0424_0180 or snu:SPNA45_01674.
- D-Ribulose5-phosphate <-> D-Xylulose5-phosphate in the cytosol. Erythrose-4-Phosphate Epimerase (EC 5.1.3.1), encoded by gva:HMPREF0424_0803.
- D-Xylulose5-phosphate + alpha-D-Ribose 5-phosphate <-> Glyceraldehyde3-phosphate + Sedoheptulose7-phosphate in the cytosol. Transketolase (EC 2.2.1.1), encoded by apv:Apar_0129 or gva:HMPREF0424_0902.
- D-Xylulose5-phosphate + D-Erythrose4-phosphate <-> 6-O-phosphonato-beta-D-fructofuranose + Glyceraldehyde3-phosphate in the cytosol. D-Fructose 6-phosphate:D-glyceraldehyde-3-phosphate glycolaldehyde transferase (EC 2.2.1.1), encoded by apv:Apar_0129 or gva:HMPREF0424_0902.
- Glyceraldehyde3-phosphate + Sedoheptulose7-phosphate <-> D-fructose-6-phosphate + D-Erythrose4-phosphate in the cytosol. Transaldolase (EC 2.2.1.2), encoded by gvg:HMPREF0421_20790.
- Phosphate + D-Xylulose5-phosphate -> H2O + Glyceraldehyde3-phosphate + Acetylphosphate in the cytosol. D-Xylulose 5-Phosphate D-Glyceraldehyde-3-Phosphate-Lyase (Adding Phosphate; Acetyl-Phosphate-Forming) (EC 4.1.2.22, 4.1.2.9), encoded by gvg:HMPREF0421_20576.
- deoxyribose-5-phosphate + ADP + H+ <-> Thyminose + ATP in the cytosol. Deoxyribokinase (EC 2.7.1.15), encoded by mbj:KQ51_01759 or gva:HMPREF0424_1334 or phau:PH4a_17015.
- Ribose 1-phosphate <-> alpha-D-Ribose 5-phosphate in the cytosol. Phosphoglucomutase (EC 5.4.2.2, 5.4.2.7), encoded by stur:STURON_00823 or gvh:HMPREF9231_1168.
- NADP + beta-D-Glucose 6-phosphate <-> NADPH + H+ + 6-phospho-D-glucono-1-5-lactone in the cytosol. 6-phosphoglucose dehydrogenase (EC 1.1.1.49), encoded by gva:HMPREF0424_0185.
- 6-phospho-D-glucono-1-5-lactone + H2O <-> 6-Phospho-D-gluconate + H+ in the cytosol. 6-Phosphogluconolactonase (EC 3.1.1.31), encoded by gva:HMPREF0424_0183.